Genome-scale model of Yarrowia lipolytica W29 (yhong075-sketch/iyali26_gem): Dicarboxylic acid biosynthesis (C12DCA)
Organism: Yarrowia lipolytica
3 reactions and 8 genes.

- H2O + NAD + omega-oxo-dodecanoate -> H+_p+1 + NADH + Dodecanedioate in the cytoplasm. Aldehyde dehydrogenase (hydroxy-dodecanoate), encoded by YALI1_B02194g [YALI1B02194g] and YALI1_E18480g [YALI1E18480g] and COBRAProtein947 [YALI1A18062g] and YALI1_F31215g [YALI1F31215g].
- H+_p+1 + NADPH + oxygen + laurate -> H2O + NADP(+)_C21H28N7O17P3 + omega-hydroxy-dodecanoate in the cytoplasm. Dodecanoate hydroxylase (EC 1.6.2.4), encoded by COBRAProtein940 [YALI1E30815g] and YALI1_F02132g [YALI1F02132g] and YALI1_D05474g [YALI1D05474g].
- oxygen + omega-hydroxy-dodecanoate -> hydrogen peroxide + omega-oxo-dodecanoate in the cytoplasm. Fatty alcohol oxidase (dodecanoate) (EC 1.1.3.13), encoded by YALI1_B18572g [YALI1B18572g]. MetaNetX MNXR175276.